AGORA2 Cutibacterium acnes HL005PA4: genome-scale metabolic model of Cutibacterium acnes HL005PA4 (version 2.01)
AGORA2 reconstructs the metabolism of human-associated microbes: drafts from KBase/ModelSEED refined with the DEMETER pipeline (Heinken et al. 2023, PMID 36658342).

The model has 2359 reactions, 2145 metabolites and 1130 genes. Metabolites by compartment: cytosol 1692, extracellular space 453.

Subsystems (reactions, genes):
- Exchange/demand reaction: 473, 111
- Transport, extracellular: 462, 114
- Drug metabolism: 171, 2
- Glycerophospholipid metabolism: 160, 67
- Fatty acid synthesis: 117, 10
- Nucleotide interconversion: 72, 47
- Cell wall biosynthesis: 52, 27
- Xenobiotics metabolism: 37, 27
- Glycolysis/gluconeogenesis: 34, 54
- Valine, leucine, and isoleucine metabolism: 32, 28
- Folate metabolism: 30, 31
- Vitamin B12 metabolism: 28, 29
- Arginine and proline metabolism: 27, 32
- Reactions with no subsystem: 23, 54
- Pentose phosphate pathway: 22, 29
- Citric acid cycle: 21, 23
- Pyruvate metabolism: 21, 26
- Ubiquinone and other terpenoid-quinone biosynthesis: 20, 9
- Histidine metabolism: 19, 23
- Fructose and mannose metabolism: 18, 48
- Pentose and glucuronate interconversions: 18, 26
- Peptide metabolism: 18, 5
- Flavonoid, isoflavonoid, and polyphenol metabolism: 18, 19
- Terpenoid backbone biosynthesis: 18, 16
- Methionine and cysteine metabolism: 17, 21
- Starch and sucrose metabolism: 17, 23
- Glycine, serine, alanine, and threonine metabolism: 17, 26
- NAD metabolism: 17, 24
- Pyrimidine catabolism: 16, 17
- Aminosugar metabolism: 15, 23
- Lysine metabolism: 14, 16
- Thiamine metabolism: 14, 22
- Purine catabolism: 13, 14
- Miscellaneous: 13, 21
- Vitamin B2 metabolism: 13, 12
- Phenylalanine metabolism: 13, 20
- Alanine and aspartate metabolism: 12, 14
- Propanoate metabolism: 11, 18
- Purine synthesis: 11, 10
- Sphingolipid metabolism: 11, 10
- CoA synthesis: 10, 11
- Tyrosine metabolism: 10, 20
- Vitamin B6 metabolism: 10, 14
- Tryptophan metabolism: 10, 13
- Pyrimidine synthesis: 10, 12
- Heme synthesis: 10, 11
- Inositol phosphate metabolism: 9, 14
- Urea cycle: 9, 10
- Glutamate metabolism: 9, 15
- Biotin metabolism: 8, 6
- Galactose metabolism: 8, 15
- N-glycan degradation: 7, 10
- Glyoxylate and dicarboxylate metabolism: 6, 5
- Beta-alanine metabolism: 6, 8
- Sulfur metabolism: 6, 9
- Glutathione metabolism: 5, 9
- Unassigned: 5, 26
- Fatty acid oxidation: 4, 5
- Nucleotide salvage pathway: 4, 7
- Others: 4, 14
- Phenylpropanoid biosynthesis: 4, 2
- Cholesterol metabolism: 4, 3
- Squalene and cholesterol synthesis: 4, 6
- Zeatin biosynthesis: 3, 3
- Nucleotide sugar metabolism: 3, 5
- Methane metabolism: 3, 2
- Lipopolysaccharide biosynthesis: 3, 4
- Isoquinoline alkaloid biosynthesis: 3, 4
- Aminobenzoate degradation: 2, 5
- Plant polysaccharide degradation: 2, 3
- Butanoate metabolism: 2, 1
- Atrazine degradation: 2, 2
- Oxidative phosphorylation: 2, 6
- Cyanoamino acid metabolism: 2, 5
- Benzoate degradation: 2, 2
- Nicotine degradation: 2, 2
- tRNA Charging: 2, 3
- Tetrahydrobiopterin metabolism: 2, 2
- Xylene degradation: 2, 1
- Limonene and pinene degradation: 2, 2
- Vitamin A metabolism: 2, 7
- ROS detoxification: 2, 6
- Carbon fixation pathways in prokaryotes: 1, 1
- Polycyclic aromatic hydrocarbon degradation: 1, 1
- Ether lipid metabolism: 1, 1
- Stilbene, coumarine and lignin synthesis: 1, 2
- C5-branched dibasic acid metabolism: 1, 2
- Toluene degradation: 1, 1
- Alkaloid synthesis: 1, 1
- Heparan sulfate degradation: 1, 2
- Geraniol degradation: 1, 2
- Glycosphingolipid metabolism: 1, 5
- Ascorbate and aldarate metabolism: 1, 1
- Histone phosphorylation: 1, 2
- O-glycan degradation: 1, 1
- Nitrogen metabolism: 1, 1
- Oxalate metabolism: 1, 2
- Carbon fixation in photosynthetic organisms: 1, 1
- Taurine and hypotaurine metabolism: 1, 2
- CoA catabolism: 1, 1
- Bile acid synthesis: 1, 6